Pathway: Metabolic pathways - Devosia oryziradicis (part 3 of 7)
KEGG pathway doy01100
Organism: Devosia oryziradicis (Prokaryotes > Bacteria > Alphaproteobacteria > Devosia)
Derived from the reference map by orthology, which does not show that the pathway is active here.

Cysteine biosynthesis, serine => cysteine (module M00021, complete in this genome)
1. L-Serine <=> O-Acetyl-L-serine. L-Serine + Acetyl-CoA <=> O-Acetyl-L-serine + CoA (R00586, EC 2.3.1.30). Catalysed by serine O-acetyltransferase: cysE (JI749_10360).
2. O-Acetyl-L-serine + Hydrogen sulfide <=> L-Cysteine. O-Acetyl-L-serine + Hydrogen sulfide <=> L-Cysteine + Acetate (R00897, EC 2.5.1.47). Catalysed by cysteine synthase: JI749_03815, JI749_12970.

Polyamine biosynthesis, arginine => ornithine => putrescine (module M00134, complete in this genome)
1. L-Arginine <=> L-Ornithine. L-Arginine + H2O <=> L-Ornithine + Urea (R00551, EC 3.5.3.1). Catalysed by arginase: rocF (JI749_12020).
2. L-Ornithine <=> Putrescine. L-Ornithine <=> Putrescine + CO2 (R00670, EC 4.1.1.17). Catalysed by ornithine decarboxylase: JI749_10895.

Glutathione biosynthesis, glutamate => glutathione (module M00118, complete in this genome)
1. L-Glutamate <=> gamma-L-Glutamyl-L-cysteine. ATP + L-Glutamate + L-Cysteine <=> ADP + Orthophosphate + gamma-L-Glutamyl-L-cysteine (R00894, EC 6.3.2.2). Catalysed by glutamate---cysteine ligase: JI749_16130.
2. gamma-L-Glutamyl-L-cysteine <=> Glutathione. ATP + gamma-L-Glutamyl-L-cysteine + Glycine <=> ADP + Orthophosphate + Glutathione (R00497, EC 6.3.2.3). Catalysed by glutathione synthase: gshB (JI749_02615).

CAM (Crassulacean acid metabolism), light (module M00169, complete in this genome)
1. (S)-Malate <=> Pyruvate + CO2. (S)-Malate + NADP+ <=> Pyruvate + CO2 + NADPH + H+ (R00216, EC 1.1.1.40). Catalysed by malate dehydrogenase (oxaloacetate-decarboxylating)(NADP+): JI749_11580.
2. Pyruvate <=> Phosphoenolpyruvate. ATP + Pyruvate + Orthophosphate <=> AMP + Phosphoenolpyruvate + Diphosphate (R00206, EC 2.7.9.1). Catalysed by pyruvate, orthophosphate dikinase: JI749_15755.

Proline degradation, proline => glutamate (module M00970, complete in this genome)
1. L-Proline <=> (S)-1-Pyrroline-5-carboxylate. L-Proline + Quinone <=> (S)-1-Pyrroline-5-carboxylate + Hydroquinone (R01253, EC 1.5.5.2). Catalysed by RHH-type transcriptional regulator, proline utilization regulon repressor / proline dehydrogenase / delta 1-pyrroline-5-carboxylate dehydrogenase: putA (JI749_14405).
2. (S)-1-Pyrroline-5-carboxylate <=> L-Glutamate 5-semialdehyde. L-Glutamate 5-semialdehyde <=> (S)-1-Pyrroline-5-carboxylate + H2O (R03314). Non-enzymatic.
3. L-Glutamate 5-semialdehyde <=> L-Glutamate. L-Glutamate 5-semialdehyde + NADP+ + H2O <=> L-Glutamate + NADPH + H+ (R13148, EC 1.2.1.88). Catalysed by RHH-type transcriptional regulator, proline utilization regulon repressor / proline dehydrogenase / delta 1-pyrroline-5-carboxylate dehydrogenase: putA.

UDP-GlcA/GalA biosynthesis, UDP-Glc => UDP-GlcA => UDP-GalA (module M00999, complete in this genome)
1. UDP-glucose <=> UDP-glucuronate. UDP-glucose + H2O + 2 NAD+ <=> UDP-glucuronate + 2 NADH + 2 H+ (R00286, EC 1.1.1.22). Catalysed by UDPglucose 6-dehydrogenase: JI749_13445.
2. UDP-glucuronate <=> UDP-D-galacturonate (R01385, EC 5.1.3.6). Catalysed by UDP-glucuronate 4-epimerase: JI749_10445.

UDP-ManNAcA biosynthesis, UDP-GlcNAc => UDP-ManNAcA (module M01014, complete in this genome)
1. UDP-N-acetyl-alpha-D-glucosamine <=> UDP-N-acetyl-D-mannosamine (R00420, EC 5.1.3.14). Catalysed by UDP-N-acetylglucosamine 2-epimerase (non-hydrolysing): wecB (JI749_05750).
2. UDP-N-acetyl-D-mannosamine <=> UDP-N-acetyl-D-mannosaminouronate. UDP-N-acetyl-D-mannosamine + 2 NAD+ + H2O <=> UDP-N-acetyl-D-mannosaminouronate + 2 NADH + 2 H+ (R03317, EC 1.1.1.336). Catalysed by UDP-N-acetyl-D-mannosaminuronic acid dehydrogenase: wecC (JI749_05745).

beta-Oxidation (module M00087, partly present)
1. Palmitoyl-CoA <=> trans-Hexadec-2-enoyl-CoA. Palmitoyl-CoA + FAD <=> trans-Hexadec-2-enoyl-CoA + FADH2 (R01279, EC 1.3.99.-). Catalysed by acyl-CoA dehydrogenase: JI749_05430.
2. trans-Hexadec-2-enoyl-CoA <=> (S)-3-Hydroxyhexadecanoyl-CoA. (S)-3-Hydroxyhexadecanoyl-CoA <=> trans-Hexadec-2-enoyl-CoA + H2O (R04738, EC 4.2.1.17). Catalysed by 3-hydroxyacyl-CoA dehydrogenase / enoyl-CoA hydratase / 3-hydroxybutyryl-CoA epimerase: JI749_05435.
3. (S)-3-Hydroxyhexadecanoyl-CoA <=> 3-Oxopalmitoyl-CoA. (S)-3-Hydroxyhexadecanoyl-CoA + NAD+ <=> 3-Oxopalmitoyl-CoA + NADH + H+ (R04737, EC 1.1.1.35). Catalysed by 3-hydroxyacyl-CoA dehydrogenase / enoyl-CoA hydratase / 3-hydroxybutyryl-CoA epimerase: JI749_05435.
4. 3-Oxopalmitoyl-CoA <=> Tetradecanoyl-CoA + Acetyl-CoA. Reaction R03991. No gene is listed for this step.
5. Tetradecanoyl-CoA <=> trans-Tetradec-2-enoyl-CoA. Tetradecanoyl-CoA + FAD <=> trans-Tetradec-2-enoyl-CoA + FADH2 (R03990, EC 1.3.99.-). Catalysed by acyl-CoA dehydrogenase: JI749_05430.
6. trans-Tetradec-2-enoyl-CoA <=> (S)-3-Hydroxytetradecanoyl-CoA. (S)-3-Hydroxytetradecanoyl-CoA <=> trans-Tetradec-2-enoyl-CoA + H2O (R04740, EC 4.2.1.17). Catalysed by 3-hydroxyacyl-CoA dehydrogenase / enoyl-CoA hydratase / 3-hydroxybutyryl-CoA epimerase: JI749_05435.
7. (S)-3-Hydroxytetradecanoyl-CoA <=> 3-Oxotetradecanoyl-CoA. (S)-3-Hydroxytetradecanoyl-CoA + NAD+ <=> 3-Oxotetradecanoyl-CoA + NADH (R04739, EC 1.1.1.35). Catalysed by 3-hydroxyacyl-CoA dehydrogenase / enoyl-CoA hydratase / 3-hydroxybutyryl-CoA epimerase: JI749_05435.
8. 3-Oxotetradecanoyl-CoA <=> Lauroyl-CoA + Acetyl-CoA. Reaction R03858. No gene is listed for this step.
9. Lauroyl-CoA <=> 2-trans-Dodecenoyl-CoA. Lauroyl-CoA + FAD <=> 2-trans-Dodecenoyl-CoA + FADH2 (R03857, EC 1.3.99.-). Catalysed by acyl-CoA dehydrogenase: JI749_05430.
10. 2-trans-Dodecenoyl-CoA <=> (S)-3-Hydroxydodecanoyl-CoA. (S)-3-Hydroxydodecanoyl-CoA <=> 2-trans-Dodecenoyl-CoA + H2O (R04170, EC 4.2.1.17). Catalysed by 3-hydroxyacyl-CoA dehydrogenase / enoyl-CoA hydratase / 3-hydroxybutyryl-CoA epimerase: JI749_05435.
11. (S)-3-Hydroxydodecanoyl-CoA <=> 3-Oxododecanoyl-CoA. (S)-3-Hydroxydodecanoyl-CoA + NAD+ <=> 3-Oxododecanoyl-CoA + NADH + H+ (R04741, EC 1.1.1.35). Catalysed by 3-hydroxyacyl-CoA dehydrogenase / enoyl-CoA hydratase / 3-hydroxybutyryl-CoA epimerase: JI749_05435.
12. 3-Oxododecanoyl-CoA <=> Decanoyl-CoA + Acetyl-CoA. Reaction R04742. No gene is listed for this step.
13. Decanoyl-CoA <=> trans-Dec-2-enoyl-CoA. Decanoyl-CoA + FAD <=> trans-Dec-2-enoyl-CoA + FADH2 (R04754, EC 1.3.99.-). Catalysed by acyl-CoA dehydrogenase: JI749_05430.
14. trans-Dec-2-enoyl-CoA <=> (S)-Hydroxydecanoyl-CoA. (S)-Hydroxydecanoyl-CoA <=> trans-Dec-2-enoyl-CoA + H2O (R04744, EC 4.2.1.17). Catalysed by 3-hydroxyacyl-CoA dehydrogenase / enoyl-CoA hydratase / 3-hydroxybutyryl-CoA epimerase: JI749_05435.
15. (S)-Hydroxydecanoyl-CoA <=> 3-Oxodecanoyl-CoA. Reaction R04743. No gene is listed for this step.
16. 3-Oxodecanoyl-CoA <=> Octanoyl-CoA + Acetyl-CoA. Reaction R03778. No gene is listed for this step.
17. Octanoyl-CoA <=> trans-Oct-2-enoyl-CoA. Octanoyl-CoA + FAD <=> trans-Oct-2-enoyl-CoA + FADH2 (R03777, EC 1.3.99.-). Catalysed by acyl-CoA dehydrogenase: JI749_05430.
18. trans-Oct-2-enoyl-CoA <=> (S)-3-Hydroxyoctanoyl-CoA. (S)-3-Hydroxyoctanoyl-CoA <=> trans-Oct-2-enoyl-CoA + H2O (R04746, EC 4.2.1.17). Catalysed by 3-hydroxyacyl-CoA dehydrogenase / enoyl-CoA hydratase / 3-hydroxybutyryl-CoA epimerase: JI749_05435.
19. (S)-3-Hydroxyoctanoyl-CoA <=> 3-Oxooctanoyl-CoA. (S)-3-Hydroxyoctanoyl-CoA + NAD+ <=> 3-Oxooctanoyl-CoA + NADH + H+ (R04745, EC 1.1.1.35). Catalysed by 3-hydroxyacyl-CoA dehydrogenase / enoyl-CoA hydratase / 3-hydroxybutyryl-CoA epimerase: JI749_05435.
20. 3-Oxooctanoyl-CoA <=> Hexanoyl-CoA + Acetyl-CoA. Reaction R04747. No gene is listed for this step.
21. Hexanoyl-CoA <=> trans-Hex-2-enoyl-CoA. Hexanoyl-CoA + FAD <=> trans-Hex-2-enoyl-CoA + FADH2 (R04751, EC 1.3.99.-). Catalysed by acyl-CoA dehydrogenase: JI749_05430.
22. trans-Hex-2-enoyl-CoA <=> (S)-Hydroxyhexanoyl-CoA. (S)-Hydroxyhexanoyl-CoA <=> trans-Hex-2-enoyl-CoA + H2O (R04749, EC 4.2.1.17). Catalysed by 3-hydroxyacyl-CoA dehydrogenase / enoyl-CoA hydratase / 3-hydroxybutyryl-CoA epimerase: JI749_05435.
23. (S)-Hydroxyhexanoyl-CoA <=> 3-Oxohexanoyl-CoA. (S)-Hydroxyhexanoyl-CoA + NAD+ <=> 3-Oxohexanoyl-CoA + NADH + H+ (R04748, EC 1.1.1.35). Catalysed by 3-hydroxyacyl-CoA dehydrogenase / enoyl-CoA hydratase / 3-hydroxybutyryl-CoA epimerase: JI749_05435.
24. 3-Oxohexanoyl-CoA <=> Butanoyl-CoA + Acetyl-CoA. Acetyl-CoA + Butanoyl-CoA <=> CoA + 3-Oxohexanoyl-CoA (R01177, EC 2.3.1.9). Catalysed by acetyl-CoA C-acetyltransferase: JI749_05440, JI749_05645.
25. Butanoyl-CoA <=> Crotonoyl-CoA. Butanoyl-CoA + FAD <=> FADH2 + Crotonoyl-CoA (R01175, EC 1.3.99.-). Catalysed by acyl-CoA dehydrogenase: JI749_05430.
26. Crotonoyl-CoA <=> (S)-3-Hydroxybutanoyl-CoA. (S)-3-Hydroxybutanoyl-CoA <=> Crotonoyl-CoA + H2O (R03026, EC 4.2.1.17). Catalysed by 3-hydroxyacyl-CoA dehydrogenase / enoyl-CoA hydratase / 3-hydroxybutyryl-CoA epimerase: JI749_05435.
27. (S)-3-Hydroxybutanoyl-CoA <=> Acetoacetyl-CoA. (S)-3-Hydroxybutanoyl-CoA + NAD+ <=> Acetoacetyl-CoA + NADH + H+ (R01975, EC 1.1.1.35). Catalysed by 3-hydroxyacyl-CoA dehydrogenase / enoyl-CoA hydratase / 3-hydroxybutyryl-CoA epimerase: JI749_05435.
28. Acetoacetyl-CoA <=> Acetyl-CoA. 2 Acetyl-CoA <=> CoA + Acetoacetyl-CoA (R00238, EC 2.3.1.9). Catalysed by acetyl-CoA C-acetyltransferase: JI749_05440, JI749_05645.

Reductive pentose phosphate cycle (Calvin cycle) (module M00165, partly present)
1. CO2 + D-Ribulose 1,5-bisphosphate <=> 3-Phospho-D-glycerate. Reaction R00024. No gene is listed for this step.
2. 3-Phospho-D-glycerate <=> 3-Phospho-D-glyceroyl phosphate. Reaction R01512 (JI749_05990), as in step 4 of module M00003.
3. 3-Phospho-D-glyceroyl phosphate <=> D-Glyceraldehyde 3-phosphate. Reaction R01061 (gap), as in step 5 of module M00003.
4. D-Glyceraldehyde 3-phosphate <=> Glycerone phosphate. Reaction R01015 (JI749_11280), as in step 6 of module M00003.
5. D-Glyceraldehyde 3-phosphate + Glycerone phosphate <=> D-Fructose 1,6-bisphosphate. Reaction R01068 (JI749_05985), as in step 7 of module M00003.
6. D-Fructose 1,6-bisphosphate <=> D-Fructose 6-phosphate. Reaction R00762 (JI749_14470, glpX), as in step 8 of module M00003.
7. D-Fructose 6-phosphate + D-Glyceraldehyde 3-phosphate <=> D-Erythrose 4-phosphate + D-Xylulose 5-phosphate. Reaction R01067 (tkt), as in step 8 of module M00004.
8. D-Erythrose 4-phosphate + Glycerone phosphate <=> Sedoheptulose 1,7-bisphosphate. Sedoheptulose 1,7-bisphosphate <=> Glycerone phosphate + D-Erythrose 4-phosphate (R01829, EC 4.1.2.13). Catalysed by fructose-bisphosphate aldolase, class I: JI749_05985.
9. From the product of step 7: D-Erythrose 4-phosphate + D-Fructose 6-phosphate <=> Sedoheptulose 7-phosphate + D-Glyceraldehyde 3-phosphate. Reaction R08575 (fsa), as in step 7 of module M00004.
10. From the product of step 8: Sedoheptulose 1,7-bisphosphate <=> Sedoheptulose 7-phosphate. Sedoheptulose 1,7-bisphosphate + H2O <=> Sedoheptulose 7-phosphate + Orthophosphate (R01845, EC 3.1.3.11, 3.1.3.37). Catalysed by fructose-1,6-bisphosphatase II / sedoheptulose-1,7-bisphosphatase: glpX.
11. Sedoheptulose 7-phosphate + D-Glyceraldehyde 3-phosphate <=> D-Ribose 5-phosphate + D-Xylulose 5-phosphate. Reaction R01641 (tkt), as in step 6 of module M00004.
12. D-Ribose 5-phosphate <=> D-Ribulose 5-phosphate. Reaction R01056 (rpiA), as in step 5 of module M00004.
13. From the product of step 11: D-Xylulose 5-phosphate <=> D-Ribulose 5-phosphate. Reaction R01529 (JI749_10110), as in step 4 of module M00004.
14. D-Ribulose 5-phosphate <=> D-Ribulose 1,5-bisphosphate. Reaction R01523. No gene is listed for this step.

Tetrahydrofolate biosynthesis, GTP => THF (module M00126, partly present)
1. GTP <=> Formamidopyrimidine nucleoside triphosphate. GTP + H2O <=> Formamidopyrimidine nucleoside triphosphate (R00428, EC 3.5.4.16). Catalysed by GTP cyclohydrolase IA: folE (JI749_10415).
2. Formamidopyrimidine nucleoside triphosphate <=> 2,5-Diaminopyrimidine nucleoside triphosphate. Formamidopyrimidine nucleoside triphosphate + H2O <=> 2,5-Diaminopyrimidine nucleoside triphosphate + Formate (R05046, EC 3.5.4.16). Catalysed by GTP cyclohydrolase IA: folE.
3. 2,5-Diaminopyrimidine nucleoside triphosphate <=> 2,5-Diamino-6-(5'-triphosphoryl-3',4'-trihydroxy-2'-oxopentyl)-amino-4-oxopyrimidine (R05048, EC 3.5.4.16). Catalysed by GTP cyclohydrolase IA: folE.
4. 2,5-Diamino-6-(5'-triphosphoryl-3',4'-trihydroxy-2'-oxopentyl)-amino-4-oxopyrimidine <=> 7,8-Dihydroneopterin 3'-triphosphate. 7,8-Dihydroneopterin 3'-triphosphate + H2O <=> 2,5-Diamino-6-(5'-triphosphoryl-3',4'-trihydroxy-2'-oxopentyl)-amino-4-oxopyrimidine (R04639, EC 3.5.4.16). Catalysed by GTP cyclohydrolase IA: folE.
5. 7,8-Dihydroneopterin 3'-triphosphate <=> Dihydroneopterin phosphate. Reaction R04638. No gene is listed for this step.
6. Dihydroneopterin phosphate <=> 7,8-Dihydroneopterin. Reaction R04621. No gene is listed for this step.
7. 7,8-Dihydroneopterin <=> 6-(Hydroxymethyl)-7,8-dihydropterin. 7,8-Dihydroneopterin <=> Glycolaldehyde + 6-(Hydroxymethyl)-7,8-dihydropterin (R03504, EC 4.1.2.25). Catalysed by 7,8-dihydroneopterin aldolase/epimerase/oxygenase: folB (JI749_10945).
8. 6-(Hydroxymethyl)-7,8-dihydropterin <=> 6-Hydroxymethyl-7,8-dihydropterin diphosphate. ATP + 6-(Hydroxymethyl)-7,8-dihydropterin <=> AMP + 6-Hydroxymethyl-7,8-dihydropterin diphosphate (R03503, EC 2.7.6.3). Catalysed by 2-amino-4-hydroxy-6-hydroxymethyldihydropteridine diphosphokinase: folK (JI749_10940).
9. From the product of step 7: 6-(Hydroxymethyl)-7,8-dihydropterin <=> Dihydropteroate. 6-(Hydroxymethyl)-7,8-dihydropterin + 4-Aminobenzoate <=> Dihydropteroate + H2O (R03066, EC 2.5.1.15). Catalysed by dihydropteroate synthase: folP (JI749_10950).
10. From the product of step 8: 6-Hydroxymethyl-7,8-dihydropterin diphosphate <=> Dihydropteroate. 6-Hydroxymethyl-7,8-dihydropterin diphosphate + 4-Aminobenzoate <=> Diphosphate + Dihydropteroate (R03067, EC 2.5.1.15). Catalysed by dihydropteroate synthase: folP.
11. Dihydropteroate <=> Dihydrofolate. ATP + Dihydropteroate + L-Glutamate <=> ADP + Orthophosphate + Dihydrofolate (R02237, EC 6.3.2.12, 6.3.2.17). Catalysed by dihydrofolate synthase / folylpolyglutamate synthase: JI749_01725.
12. Dihydrofolate <=> Tetrahydrofolate. Tetrahydrofolate + NAD+ <=> Dihydrofolate + NADH + H+ (R00936, EC 1.5.1.3). Catalysed by dihydrofolate reductase: JI749_09085. Alternatively: Tetrahydrofolate + NADP+ <=> Dihydrofolate + NADPH + H+ (R00939, EC 1.5.1.3). Catalysed by dihydrofolate reductase: JI749_09085.

Cobalamin biosynthesis, anaerobic, uroporphyrinogen III => sirohydrochlorin => cobyrinate a,c-diamide (module M00924, partly present)
1. Uroporphyrinogen III <=> Precorrin 2. Reaction R03194 (cobA), as in step 1 of module M00925.
2. Precorrin 2 <=> Sirohydrochlorin. Precorrin 2 + NAD+ <=> Sirohydrochlorin + NADH + H+ (R03947, EC 1.3.1.76). Catalysed by uroporphyrin-III C-methyltransferase / precorrin-2 dehydrogenase / sirohydrochlorin ferrochelatase: cobA.
3. Sirohydrochlorin <=> Cobalt-sirohydrochlorin. Reaction R05807. No gene is listed for this step.
4. Cobalt-sirohydrochlorin <=> Cobalt-factor III. Cobalt-sirohydrochlorin + S-Adenosyl-L-methionine <=> Cobalt-factor III + S-Adenosyl-L-homocysteine (R05808, EC 2.1.1.151). Catalysed by precorrin-2/cobalt-factor-2 C20-methyltransferase: JI749_15560.
5. Cobalt-factor III <=> Cobalt-precorrin 4. S-Adenosyl-L-methionine + Cobalt-factor III + Reduced acceptor <=> S-Adenosyl-L-homocysteine + Cobalt-precorrin 4 + Acceptor (R11580, EC 2.1.1.272). Catalysed by precorrin-3B C17-methyltransferase / cobalt-factor III methyltransferase: JI749_15565.
6. Cobalt-precorrin 4 <=> Cobalt-precorrin 5A. Cobalt-precorrin 4 + S-Adenosyl-L-methionine <=> Cobalt-precorrin 5A + S-Adenosyl-L-homocysteine (R05810, EC 2.1.1.271). Catalysed by precorrin-4/cobalt-precorrin-4 C11-methyltransferase: cobM.
7. Cobalt-precorrin 5A <=> Cobalt-precorrin 5B. Reaction R07772. No gene is listed for this step.
8. Cobalt-precorrin 5B <=> Cobalt-precorrin 6. Reaction R07773. No gene is listed for this step.
9. Cobalt-precorrin 6 <=> Cobalt-dihydro-precorrin 6. Cobalt-precorrin 6 + NADH + H+ <=> Cobalt-dihydro-precorrin 6 + NAD+ (R05812, EC 1.3.1.106). Catalysed by precorrin-6A/cobalt-precorrin-6A reductase: JI749_16205.
10. Cobalt-dihydro-precorrin 6 <=> Cobalt-precorrin 7. Cobalt-dihydro-precorrin 6 + S-Adenosyl-L-methionine <=> Cobalt-precorrin 7 + S-Adenosyl-L-homocysteine + CO2 (R07774, EC 2.1.1.196). Catalysed by precorrin-6B C5,15-methyltransferase / cobalt-precorrin-6B C5,C15-methyltransferase: cbiE.
11. Cobalt-precorrin 7 <=> Cobalt-precorrin 8. Cobalt-precorrin 7 + S-Adenosyl-L-methionine <=> Cobalt-precorrin 8 + S-Adenosyl-L-homocysteine (R07775, EC 2.1.1.289). Catalysed by precorrin-6B C5,15-methyltransferase / cobalt-precorrin-6B C5,C15-methyltransferase: cbiE.
12. Cobalt-precorrin 8 <=> Cobyrinate (R05814, EC 5.4.99.60). Catalysed by precorrin-8X/cobalt-precorrin-8 methylmutase: JI749_15555.
13. Cobyrinate <=> Cob(II)yrinate a,c diamide. Cobyrinate + 2 L-Glutamine + 2 ATP + 2 H2O <=> Cob(II)yrinate a,c diamide + 2 L-Glutamate + 2 ADP + 2 Orthophosphate (R05815, EC 6.3.5.11). Catalysed by cobyrinic acid a,c-diamide synthase: JI749_16195.

Heme biosynthesis, plants and bacteria, glutamate => heme (module M00121, partly present)
1. L-Glutamate <=> L-Glutamyl-tRNA(Glu). tRNA(Glu) + L-Glutamate + ATP <=> L-Glutamyl-tRNA(Glu) + Diphosphate + AMP (R05578, EC 6.1.1.17). Catalysed by glutamyl-tRNA synthetase: JI749_11195, JI749_14555.
2. L-Glutamyl-tRNA(Glu) <=> (S)-4-Amino-5-oxopentanoate. Reaction R04109. No gene is listed for this step.
3. (S)-4-Amino-5-oxopentanoate <=> 5-Aminolevulinate. Reaction R02272. No gene is listed for this step.
4. 5-Aminolevulinate <=> Porphobilinogen. 2 5-Aminolevulinate <=> Porphobilinogen + 2 H2O (R00036, EC 4.2.1.24). Catalysed by porphobilinogen synthase: hemB (JI749_13600).
5. Porphobilinogen <=> Hydroxymethylbilane. 4 Porphobilinogen + H2O <=> Hydroxymethylbilane + 4 Ammonia (R00084, EC 2.5.1.61). Catalysed by hydroxymethylbilane synthase: hemC (JI749_03250).
6. Hydroxymethylbilane <=> Uroporphyrinogen III. Hydroxymethylbilane <=> Uroporphyrinogen III + H2O (R03165, EC 4.2.1.75). Catalysed by uroporphyrinogen-III synthase: JI749_03245.
7. Uroporphyrinogen III <=> Coproporphyrinogen III. Uroporphyrinogen III <=> Coproporphyrinogen III + 4 CO2 (R03197, EC 4.1.1.37). Catalysed by uroporphyrinogen decarboxylase: JI749_02880.
8. Coproporphyrinogen III <=> Protoporphyrinogen IX. Coproporphyrinogen III + Oxygen <=> Protoporphyrinogen IX + 2 CO2 + 2 H2O (R03220, EC 1.3.3.3). Catalysed by coproporphyrinogen III oxidase: hemF (JI749_07525). Alternatively: Coproporphyrinogen III + 2 S-Adenosyl-L-methionine <=> Protoporphyrinogen IX + 2 CO2 + 2 L-Methionine + 2 5'-Deoxyadenosine (R06895, EC 1.3.98.3). Catalysed by oxygen-independent coproporphyrinogen III oxidase: hemN (JI749_00680).
9. Protoporphyrinogen IX <=> Protoporphyrin. Protoporphyrinogen IX + 3 Acceptor <=> Protoporphyrin + 3 Reduced acceptor (R12605, EC 1.3.99.-). Catalysed by protoporphyrinogen IX oxidase: hemJ (JI749_02885).
10. Protoporphyrin <=> Heme. Protoporphyrin + Fe2+ <=> Heme + 2 H+ (R00310, EC 4.98.1.1). Catalysed by protoporphyrin/coproporphyrin ferrochelatase: JI749_08435.

Cobalamin biosynthesis, cobyrinate a,c-diamide => cobalamin (module M00122, partly present)
1. Cob(II)yrinate a,c diamide <=> Adenosyl cobyrinate a,c diamide. 2 ATP + 2 Cob(II)yrinate a,c diamide + [Reduced NADPH---hemoprotein reductase] <=> 2 Triphosphate + 2 Adenosyl cobyrinate a,c diamide + [Oxidized NADPH---hemoprotein reductase] (R12184, EC 2.5.1.17). Catalysed by cob(I)alamin adenosyltransferase: JI749_04455; cob(I)alamin adenosyltransferase: cobO (JI749_16225).
2. Adenosyl cobyrinate a,c diamide <=> Adenosyl cobyrinate hexaamide. Adenosyl cobyrinate a,c diamide + 4 L-Glutamine + 4 ATP + 4 H2O <=> Adenosyl cobyrinate hexaamide + 4 L-Glutamate + 4 Orthophosphate + 4 ADP (R05225, EC 6.3.5.10). Catalysed by adenosylcobyric acid synthase: JI749_16190.
3. Adenosyl cobyrinate hexaamide <=> Adenosyl cobinamide. ATP + Adenosyl cobyrinate hexaamide + (R)-1-Aminopropan-2-ol <=> ADP + Orthophosphate + Adenosyl cobinamide (R07302, EC 6.3.1.10). Catalysed by adenosylcobinamide-phosphate synthase: cobD (JI749_16185).
4. Adenosyl cobinamide <=> Adenosyl cobinamide phosphate. Adenosyl cobinamide + ATP <=> Adenosyl cobinamide phosphate + ADP (R05221, EC 2.7.1.156). Catalysed by adenosylcobinamide kinase / adenosylcobinamide-phosphate guanylyltransferase: cobU (JI749_16180). Alternatively: Adenosyl cobinamide + GTP <=> Adenosyl cobinamide phosphate + GDP (R06558, EC 2.7.1.156). Catalysed by adenosylcobinamide kinase / adenosylcobinamide-phosphate guanylyltransferase: cobU.
* Alternative to steps 3-4: Adenosyl cobyrinate hexaamide <=> Adenosyl cobinamide phosphate. Adenosyl cobyrinate hexaamide + D-1-Aminopropan-2-ol O-phosphate + ATP <=> Adenosyl cobinamide phosphate + ADP + Orthophosphate (R06529, EC 6.3.1.10). Catalysed by adenosylcobinamide-phosphate synthase: cobD.
5. Adenosyl cobinamide phosphate <=> Adenosine-GDP-cobinamide. Adenosyl cobinamide phosphate + GTP <=> Adenosine-GDP-cobinamide + Diphosphate (R05222, EC 2.7.7.62). Catalysed by adenosylcobinamide kinase / adenosylcobinamide-phosphate guanylyltransferase: cobU.
6. New starting compound: Dimethylbenzimidazole <=> N1-(5-Phospho-alpha-D-ribosyl)-5,6-dimethylbenzimidazole. Nicotinate D-ribonucleotide + Dimethylbenzimidazole <=> Nicotinate + N1-(5-Phospho-alpha-D-ribosyl)-5,6-dimethylbenzimidazole + H+ (R04148, EC 2.4.2.21). Catalysed by nicotinate-nucleotide--dimethylbenzimidazole phosphoribosyltransferase: cobT (JI749_14645).
7. N1-(5-Phospho-alpha-D-ribosyl)-5,6-dimethylbenzimidazole <=> alpha-Ribazole. Reaction R04594. No gene is listed for this step.
8. Adenosine-GDP-cobinamide + alpha-Ribazole <=> Cobamide coenzyme. Cobamide coenzyme + GMP <=> Adenosine-GDP-cobinamide + alpha-Ribazole (R05223, EC 2.7.8.26). Catalysed by adenosylcobinamide-GDP ribazoletransferase: JI749_14650.

Deoxyribonucleotide biosynthesis, ADP/GDP/CDP/UDP => dATP/dGTP/dCTP/dUTP (module M00053, partly present)
1. ADP <=> dADP. dADP + Thioredoxin disulfide + H2O <=> Thioredoxin + ADP (R02017, EC 1.17.4.1). Catalysed by ribonucleoside-diphosphate reductase alpha chain: JI749_12320.
2. dADP <=> dATP. ATP + dADP <=> ADP + dATP (R01137, EC 2.7.4.6). Catalysed by nucleoside-diphosphate kinase: ndk.
3. New starting compound: GDP <=> dGDP. dGDP + Thioredoxin disulfide + H2O <=> GDP + Thioredoxin (R02019, EC 1.17.4.1). Catalysed by ribonucleoside-diphosphate reductase alpha chain: JI749_12320.
4. dGDP <=> dGTP. ATP + dGDP <=> ADP + dGTP (R01857, EC 2.7.4.6). Catalysed by nucleoside-diphosphate kinase: ndk.
5. New starting compound: CDP <=> dCDP. dCDP + Thioredoxin disulfide + H2O <=> Thioredoxin + CDP (R02024, EC 1.17.4.1). Catalysed by ribonucleoside-diphosphate reductase alpha chain: JI749_12320.
6. dCDP <=> dCTP. ATP + dCDP <=> ADP + dCTP (R02326, EC 2.7.4.6). Catalysed by nucleoside-diphosphate kinase: ndk.
7. New starting compound: UDP <=> dUDP. dUDP + Thioredoxin disulfide + H2O <=> Thioredoxin + UDP (R02018, EC 1.17.4.1). Catalysed by ribonucleoside-diphosphate reductase alpha chain: JI749_12320.
8. dUDP <=> dUTP. ATP + dUDP <=> ADP + dUTP (R02331, EC 2.7.4.6). Catalysed by nucleoside-diphosphate kinase: ndk.

Methionine biosynthesis, aspartate => homoserine => methionine (module M00017, partly present)
1. L-Aspartate <=> 4-Phospho-L-aspartate. Reaction R00480 (JI749_04810), as in step 1 of module M00016.
2. 4-Phospho-L-aspartate <=> L-Aspartate 4-semialdehyde. Reaction R02291 (JI749_03400), as in step 2 of module M00016.
3. L-Aspartate 4-semialdehyde <=> L-Homoserine. L-Homoserine + NAD+ <=> L-Aspartate 4-semialdehyde + NADH + H+ (R01773, EC 1.1.1.3). Catalysed by homoserine dehydrogenase: JI749_13185. Alternatively: L-Homoserine + NADP+ <=> L-Aspartate 4-semialdehyde + NADPH + H+ (R01775, EC 1.1.1.3). Catalysed by homoserine dehydrogenase: JI749_13185.
4. L-Homoserine <=> O-Succinyl-L-homoserine. Succinyl-CoA + L-Homoserine <=> CoA + O-Succinyl-L-homoserine (R01777, EC 2.3.1.46). Catalysed by homoserine O-succinyltransferase/O-acetyltransferase: JI749_09625.
5. O-Succinyl-L-homoserine <=> L-Cystathionine. Reaction R03260. No gene is listed for this step.
6. From the product of step 3: L-Homoserine <=> O-Phospho-L-homoserine. Reaction R01771. No gene is listed for this step.
7. O-Phospho-L-homoserine <=> L-Cystathionine. Reaction R13363. No gene is listed for this step.
8. L-Cystathionine <=> L-Homocysteine. L-Cystathionine + H2O <=> L-Homocysteine + Ammonia + Pyruvate (R01286, EC 4.4.1.13). Catalysed by cysteine-S-conjugate beta-lyase: metC (JI749_13015).
9. L-Homocysteine <=> L-Methionine. 5-Methyltetrahydrofolate + L-Homocysteine <=> Tetrahydrofolate + L-Methionine (R00946, EC 2.1.1.13). Catalysed by 5-methyltetrahydrofolate--homocysteine methyltransferase: metH (JI749_11355).

C5 isoprenoid biosynthesis, non-mevalonate pathway (module M00096, partly present)
1. D-Glyceraldehyde 3-phosphate + Pyruvate <=> 1-Deoxy-D-xylulose 5-phosphate. Pyruvate + D-Glyceraldehyde 3-phosphate <=> 1-Deoxy-D-xylulose 5-phosphate + CO2 (R05636, EC 2.2.1.7). Catalysed by 1-deoxy-D-xylulose-5-phosphate synthase: JI749_05535.
2. 1-Deoxy-D-xylulose 5-phosphate <=> 2-C-Methyl-D-erythritol 4-phosphate. Reaction R05688. No gene is listed for this step.
3. 2-C-Methyl-D-erythritol 4-phosphate <=> 4-(Cytidine 5'-diphospho)-2-C-methyl-D-erythritol. 2-C-Methyl-D-erythritol 4-phosphate + CTP <=> 4-(Cytidine 5'-diphospho)-2-C-methyl-D-erythritol + Diphosphate (R05633, EC 2.7.7.60). Catalysed by 2-C-methyl-D-erythritol 4-phosphate cytidylyltransferase / 2-C-methyl-D-erythritol 2,4-cyclodiphosphate synthase: JI749_11510.
4. 4-(Cytidine 5'-diphospho)-2-C-methyl-D-erythritol <=> 2-Phospho-4-(cytidine 5'-diphospho)-2-C-methyl-D-erythritol. 4-(Cytidine 5'-diphospho)-2-C-methyl-D-erythritol + ATP <=> 2-Phospho-4-(cytidine 5'-diphospho)-2-C-methyl-D-erythritol + ADP (R05634, EC 2.7.1.148). Catalysed by 4-diphosphocytidyl-2-C-methyl-D-erythritol kinase: JI749_15825.
5. 2-Phospho-4-(cytidine 5'-diphospho)-2-C-methyl-D-erythritol <=> 2-C-Methyl-D-erythritol 2,4-cyclodiphosphate. 2-Phospho-4-(cytidine 5'-diphospho)-2-C-methyl-D-erythritol <=> 2-C-Methyl-D-erythritol 2,4-cyclodiphosphate + CMP (R05637, EC 4.6.1.12). Catalysed by 2-C-methyl-D-erythritol 4-phosphate cytidylyltransferase / 2-C-methyl-D-erythritol 2,4-cyclodiphosphate synthase: JI749_11510.
6. 2-C-Methyl-D-erythritol 2,4-cyclodiphosphate <=> 1-Hydroxy-2-methyl-2-butenyl 4-diphosphate. 2-C-Methyl-D-erythritol 2,4-cyclodiphosphate + 2 Reduced ferredoxin <=> 1-Hydroxy-2-methyl-2-butenyl 4-diphosphate + H2O + 2 Oxidized ferredoxin (R08689, EC 1.17.7.1). Catalysed by (E)-4-hydroxy-3-methylbut-2-enyl-diphosphate synthase: ispG (JI749_04225). Alternatively: 1-Hydroxy-2-methyl-2-butenyl 4-diphosphate + H2O + Oxidized flavodoxin <=> 2-C-Methyl-D-erythritol 2,4-cyclodiphosphate + Reduced flavodoxin (R10859, EC 1.17.7.3). Catalysed by (E)-4-hydroxy-3-methylbut-2-enyl-diphosphate synthase: ispG.
7. 1-Hydroxy-2-methyl-2-butenyl 4-diphosphate <=> Isopentenyl diphosphate. 1-Hydroxy-2-methyl-2-butenyl 4-diphosphate + 2 Reduced ferredoxin + 2 H+ <=> Isopentenyl diphosphate + 2 Oxidized ferredoxin + H2O (R05884, EC 1.17.7.4). Catalysed by 4-hydroxy-3-methylbut-2-en-1-yl diphosphate reductase: ispH (JI749_15760).
8. Isopentenyl diphosphate <=> Dimethylallyl diphosphate. Reaction R01123. No gene is listed for this step.

De novo pyrimidine biosynthesis, glutamine (+ PRPP) => UMP (module M00051, partly present)
1. L-Glutamine <=> Carbamoyl phosphate. 2 ATP + L-Glutamine + HCO3- + H2O <=> 2 ADP + Orthophosphate + L-Glutamate + Carbamoyl phosphate (R00575, EC 6.3.5.5). Catalysed by carbamoyl-phosphate synthase large subunit: carB (JI749_07755); carbamoyl-phosphate synthase small subunit: carA (JI749_07895).
2. Carbamoyl phosphate <=> N-Carbamoyl-L-aspartate. Carbamoyl phosphate + L-Aspartate <=> Orthophosphate + N-Carbamoyl-L-aspartate (R01397, EC 2.1.3.2). Catalysed by aspartate carbamoyltransferase catalytic subunit: JI749_11745.
3. N-Carbamoyl-L-aspartate <=> (S)-Dihydroorotate. (S)-Dihydroorotate + H2O <=> N-Carbamoyl-L-aspartate (R01993, EC 3.5.2.3). Catalysed by dihydroorotase: pyrC (JI749_11750), JI749_15725.
4. (S)-Dihydroorotate <=> Orotate. (S)-Dihydroorotate + Quinone <=> Orotate + Hydroquinone (R01868, EC 1.3.5.2). Catalysed by dihydroorotate dehydrogenase: JI749_16910.
5. Orotate + 5-Phospho-alpha-D-ribose 1-diphosphate <=> Orotidine 5'-phosphate. Orotidine 5'-phosphate + Diphosphate <=> Orotate + 5-Phospho-alpha-D-ribose 1-diphosphate (R01870, EC 2.4.2.10). Catalysed by orotate phosphoribosyltransferase: JI749_13665.
6. Orotidine 5'-phosphate <=> UMP. Orotidine 5'-phosphate <=> UMP + CO2 (R00965, EC 4.1.1.23). Catalysed by orotidine-5'-phosphate decarboxylase: pyrF (JI749_02715), pyrF (JI749_11080).

Pimeloyl-ACP biosynthesis, BioC-BioH pathway, malonyl-ACP => pimeloyl-ACP (module M00572, partly present)
1. Malonyl-[acyl-carrier protein] <=> Malonyl-[acp] methyl ester. Reaction R09543. No gene is listed for this step.
2. Malonyl-[acp] methyl ester <=> 3-Ketoglutaryl-[acp] methyl ester. Malonyl-[acp] methyl ester + Malonyl-[acyl-carrier protein] <=> 3-Ketoglutaryl-[acp] methyl ester + CO2 + Acyl-carrier protein (R10115, EC 2.3.1.179, 2.3.1.41). Catalysed by 3-oxoacyl-[acyl-carrier-protein] synthase I: fabB; 3-oxoacyl-[acyl-carrier-protein] synthase II: fabF.
